Shigella_0 (cgj-tang/MAMBO_MCMC_run): Drug metabolism - cytochrome P450
Organism: Shigella flexneri 2002017
3 reactions and 4 genes.
The model file names no subsystems; reactions are grouped by the subsystem or pathway that their identifiers have in BiGG, VMH, KEGG or MetaCyc, so a group may be only a fragment of its pathway.

1. 4-hydroxy-5-phenyltetrahydro-1,3-oxazin-2-one:NAD+ oxidoreductase (rxn11838_c0), EC 1.1.1.1
   NAD + 4-Hydroxy-5-phenyltetrahydro-1,3-oxazin-2-one <=> NADH + H+ + 5-Phenyl-1,3-oxazinane-2,4-dione  (cytosol_0)
   Genes: (fig|591020.3.peg.4249) or (fig|591020.3.peg.2107) or (fig|591020.3.peg.4955) or (fig|591020.3.peg.1513)

2. alcophosphamide:NAD+ oxidoreductase (rxn11809_c0), EC 1.1.1.1
   NADH + H+ + Aldophosphamide <=> NAD + Alcophosphamide  (cytosol_0)
   Genes: (fig|591020.3.peg.4955) or (fig|591020.3.peg.1513) or (fig|591020.3.peg.4249) or (fig|591020.3.peg.2107)

3. 2-phenyl-1,3-propanediol monocarbamate:NAD+ oxidoreductase (rxn11834_c0), EC 1.1.1.1
   NAD + 2-Phenyl-1,3-propanediol monocarbamate <=> NADH + H+ + 3-Carbamoyl-2-phenylpropionaldehyde  (cytosol_0)
   Genes: (fig|591020.3.peg.1513) or (fig|591020.3.peg.4955) or (fig|591020.3.peg.2107) or (fig|591020.3.peg.4249)

Genes: fig|591020.3.peg.4249, fig|591020.3.peg.2107, fig|591020.3.peg.4955, fig|591020.3.peg.1513